Cardiolipin Biosynthesis CL(a-13:0/19:0/i-22:0/i-22:0) (SMP0327945)

Organism: Mus musculus
Category: Metabolite Pathway / Metabolic

Description:
Cardiolipin (CL) is an important component of the inner mitochondrial membrane where it constitutes about 20% of the total lipid composition. It is essential for the optimal function of numerous enzymes that are involved in mitochondrial energy metabolism (Wikipedia). Cardiolipin biosynthesis occurs mainly in the mitochondria, but there also exists an alternative synthesis route for CDP-diacylglycerol that takes place in the endoplasmic reticulum. This second route may supplement this pathway. All membrane-localized enzymes are coloured dark green in the image. First, dihydroxyacetone phosphate (or glycerone phosphate) from glycolysis is used by the cytosolic enzyme glycerol-3-phosphate dehydrogenase [NAD(+)] to synthesize sn-glycerol 3-phosphate. Second, the mitochondrial outer membrane enzyme glycerol-3-phosphate acyltransferase esterifies an acyl-group to the sn-1 position of sn-glycerol 3-phosphate to form 1-acyl-sn-glycerol 3-phosphate (lysophosphatidic acid or LPA). Third, the enzyme 1-acyl-sn-glycerol-3-phosphate acyltransferase converts LPA into phosphatidic acid (PA or 1,2-diacyl-sn-glycerol 3-phosphate) by esterifying an acyl-group to the sn-2 position of the glycerol backbone. PA is then transferred to the inner mitochondrial membrane to continue cardiolipin synthesis. Fourth, magnesium-dependent phosphatidate cytidylyltransferase catalyzes the conversion of PA into CDP-diacylglycerol. Fifth, CDP-diacylglycerol--glycerol-3-phosphate 3-phosphatidyltransferase synthesizes phosphatidylglycerophosphate (PGP). Sixth, phosphatidylglycerophosphatase and protein-tyrosine phosphatase dephosphorylates PGP to form phosphatidylglycerol (PG). Last, cardiolipin synthase catalyzes the synthesis of cardiolipin by transferring a phosphatidyl group from a second CDP-diacylglycerol to PG. It requires a divalent metal cation cofactor.

References:
PMID 3027100, PMID 3755721, PMID 3015943, PMID 1721057, PMID 16682971, PMID 16141072